One subsystem of AGORA2 Variovorax paradoxus B4, a genome-scale metabolic model of Variovorax paradoxus B4, version 2.01: 17 reactions and 32 genes.

1. aldehyde dehydrogenase (aminoacetaldehyde, nad[c]), EC 1.2.1.3
   Aminoacetaldehyde + H2O + NAD+ <-> Glycine + 2 H+ + NADH  (cytosol)
   Genes: VAPA_RS31170 or VAPA_RS27160 or VAPA_RS11140 or VAPA_RS32125 or VAPA_RS28070 or VAPA_RS31865 or VAPA_RS16035 or VAPA_RS30445 or VAPA_RS12220
   MetaNetX MNXR27865

2. acetaldehyde dehydrogenase (acetylating), EC 1.2.1.10
   Acetaldehyde + CoA + NAD+ <-> Acetyl-CoA + H+ + NADH  (cytosol)
   MetaNetX MNXR353

3. Acetyl-CoA:carbon-dioxide ligase (ADP-forming), EC 6.4.1.2
   Acetyl-CoA + Carboxybiotin-carboxyl-carrier protein -> Holocarboxylase (biotin covalent bound to Lys residue of apoC) + Malonyl-CoA  (cytosol)
   Genes: VAPA_RS15555 and VAPA_RS07440
   MetaNetX MNXR48676

4. phosphotransacetylase, EC 2.3.1.8
   Acetyl-CoA + phosphate <-> Acetyl phosphate + CoA  (cytosol)
   Genes: VAPA_RS19345
   MetaNetX MNXR4502

5. acetate kinase, EC 2.7.2.1
   Acetate + ATP <-> Acetyl phosphate + ADP  (cytosol)
   Genes: VAPA_RS19435
   MetaNetX MNXR390

6. acylphosphatase (2), EC 3.6.1.7
   Acetyl phosphate + H2O -> Acetate + H+ + phosphate  (cytosol)
   Genes: VAPA_RS23870
   MetaNetX MNXR461

7. 2-Oxogluterate synthase, EC 1.2.4.2, 1.8.1.4, 2.3.1.61
   CO2 + NADH + Succinyl-CoA -> 2-Oxoglutarate + CoA + NAD+  (cytosol)
   Genes: VAPA_RS11575 or VAPA_RS11585 or VAPA_RS11580
   MetaNetX MNXR595

8. alcohol dehydrogenase (glycerol), EC 1.1.1.1
   D-Glyceraldehyde + H+ + NADH <-> Glycerol + NAD+  (cytosol)
   Genes: VAPA_RS13240 or VAPA_RS32115 or VAPA_RS28720 or VAPA_RS28780 or VAPA_RS25390 or VAPA_RS31845
   MetaNetX MNXR68334

9. Lactaldehyde Dehydrogenase, EC 1.2.1.22
   H2O + (S)-lactaldehyde + NAD+ -> 2 H+ + L-lactate + NADH  (cytosol)
   Genes: VAPA_RS01865
   Rhea 14280; KEGG R01446; MetaNetX MNXR101018

10. L-Lactate dehydrogenase, irreversible
   2 Ferricytochrome c + L-lactate -> 2 Ferrocytochrome C + 2 H+ + Pyruvate  (cytosol)
   Genes: VAPA_RS06945 or VAPA_RS33055

11. D-Lactate Dehydrogenase, EC 1.1.1.28
   D-lactate + NAD+ <-> H+ + NADH + Pyruvate  (cytosol)
   Rhea 16372; KEGG R00704; MetaNetX MNXR101037

12. L-Lactate dehydrogenase (ubiquinone), EC 1.1.2.3
   L-lactate + Ubiquinone-8 -> Pyruvate + Ubiquinol-8  (cytosol)
   Genes: VAPA_RS33055 or VAPA_RS06945
   MetaNetX MNXR55668

13. L-Lactate dehydrogenase (menaquinone), EC 1.1.2.3
   L-lactate + Menaquinone 8 -> Menaquinol 8 + Pyruvate  (cytosol)
   Genes: VAPA_RS33055 or VAPA_RS06945
   MetaNetX MNXR69304

14. Malic Enzyme (NADP), EC 1.1.1.40
   L-malate + NADP+ -> CO2 + NADPH + Pyruvate  (cytosol)
   Genes: VAPA_RS26915 or VAPA_RS20235
   Rhea 18256; KEGG R00216; MetaNetX MNXR101443

15. phosphoenolpyruvate carboxylase, reversible, EC 4.1.1.31
   H+ + Oxaloacetate + phosphate <-> CO2 + H2O + Phosphoenolpyruvate  (cytosol)
   Genes: VAPA_RS07240
   MetaNetX MNXR4381

16. Hydroxyacylglutathione Hydrolase, EC 3.1.2.6
   H2O + (R)-S-lactoylglutathionate(1-) -> Reduced glutathione + H+ + D-lactate  (cytosol)
   Genes: VAPA_RS12190
   Rhea 25248; KEGG R01736; MetaNetX MNXR100353

17. Lactoylglutathione Lyase, EC 4.4.1.5
   Reduced glutathione + methylglyoxal -> (R)-S-lactoylglutathionate(1-)  (cytosol)
   Genes: VAPA_RS10305 or VAPA_RS18895
   Rhea 19072; KEGG R02530; MetaNetX MNXR100355

Genes: VAPA_RS31170, VAPA_RS27160, VAPA_RS11140, VAPA_RS32125, VAPA_RS28070, VAPA_RS31865, VAPA_RS16035, VAPA_RS30445, VAPA_RS12220, VAPA_RS15555, VAPA_RS07440, VAPA_RS19435, VAPA_RS23870, VAPA_RS11575, VAPA_RS11585, VAPA_RS11580, VAPA_RS13240, VAPA_RS32115, VAPA_RS28720, VAPA_RS28780, VAPA_RS25390, VAPA_RS31845, VAPA_RS12190, VAPA_RS01865, VAPA_RS10305, VAPA_RS18895, VAPA_RS06945, VAPA_RS33055, VAPA_RS26915, VAPA_RS20235, VAPA_RS07240, VAPA_RS19345

Subsystem: Pyruvate metabolism